One subsystem of 1236608.7 (emmamglass/PATHGENN), a genome-scale metabolic model of Moraxella catarrhalis BBH18: 18 reactions and 5 genes.
The model file names no subsystems; reactions are grouped by the subsystem or pathway that their identifiers have in BiGG, VMH, KEGG or MetaCyc, so a group may be only a fragment of its pathway.
Identifiers like anx:ACH33_09500 are KEGG genes, often of other species, which seem to stand in for this genome's matching genes.

1. Enoyl-Coa Hydratase (C10:0), EC 4.2.1.17, 4.2.1.74
   (S)-Hydroxydecanoyl-CoA ⇌ (2E)-Decenoyl-CoA + H2O  (cytosol)
   Genes: anx:ACH33_09500 or mct:MCR_0091 or dex:HWD60_13890

2. 3-Hydroxyacyl-Coa Dehydrogenase (C12:0), EC 1.1.1.211, 1.1.1.35
   3-Oxododecanoyl-CoA + NADH + H+ ⇌ NAD + (S)-3-Hydroxydodecanoyl-CoA  (cytosol)
   Genes: mct:MCR_0091

3. Enoyl-Coa Hydratase (C12:0), EC 4.2.1.17, 4.2.1.74
   (S)-3-Hydroxydodecanoyl-CoA ⇌ (2E)-Dodecenoyl-CoA + H2O  (cytosol)
   Genes: anx:ACH33_09500 or mct:MCR_0091 or dex:HWD60_13890

4. 3-Hydroxyacyl-Coa Dehydrogenase (C14:0), EC 1.1.1.211, 1.1.1.35
   3-Oxotetradecanoyl-CoA + NADH + H+ ⇌ NAD + (S)-3-Hydroxytetradecanoyl-CoA  (cytosol)
   Genes: mct:MCR_0091

5. Enoyl-Coa Hydratase (C14:0), EC 4.2.1.17, 4.2.1.74
   (S)-3-Hydroxytetradecanoyl-CoA ⇌ (2E)-Tetradecenoyl-CoA + H2O  (cytosol)
   Genes: anx:ACH33_09500 or mct:MCR_0091 or dex:HWD60_13890

6. 3-Hydroxyacyl-Coa Dehydrogenase (C16:0), EC 1.1.1.211, 1.1.1.35
   3-Oxopalmitoyl-CoA + NADH + H+ ⇌ NAD + (S)-3-Hydroxyhexadecanoyl-CoA  (cytosol)
   Genes: mct:MCR_0091

7. Enoyl-Coa Hydratase (C16:0), EC 4.2.1.17, 4.2.1.74
   (S)-3-Hydroxyhexadecanoyl-CoA ⇌ (2E)-Hexadecenoyl-CoA + H2O  (cytosol)
   Genes: anx:ACH33_09500 or mct:MCR_0091 or dex:HWD60_13890

8. (3S)-3-Hydroxyacyl-CoA hydro-lyase, EC 4.2.1.-, 4.2.1.134, 4.2.1.17
   (S)-3-Hydroxyacyl-CoA ⇌ trans-2-Enoyl-CoA + H2O  (cytosol)
   Genes: dex:HWD60_13890

9. 3-ketoacyl-CoA thiolase, EC 2.3.1.16
   CoA + 3-Oxododecanoyl-CoA ⇌ Acetyl-CoA + Decanoyl-CoA  (cytosol)
   Genes: mct:MCR_0092

10. Acetyl-Coa C-Acyltransferase, Putative / 3-Ketoacyl-Coa Thiolase, Putative, EC 2.3.1.16, 2.3.1.9
   Acetyl-CoA + Butyryl-CoA ⇌ CoA + 3-Oxohexanoyl-CoA  (cytosol)
   Genes: mct:MCR_0092 or mct:MCR_0459

11. 3-Hydroxyacyl-Coa Dehydrogenase (C6:0), EC 1.1.1.211, 1.1.1.35
   3-Oxohexanoyl-CoA + NADH + H+ ⇌ NAD + (S)-Hydroxyhexanoyl-CoA  (cytosol)
   Genes: mct:MCR_0091

12. Enoyl-Coa Hydratase (C6:0), EC 4.2.1.-, 4.2.1.17, 4.2.1.74
   (S)-Hydroxyhexanoyl-CoA ⇌ (2E)-Hexenoyl-CoA + H2O  (cytosol)
   Genes: anx:ACH33_09500 or mct:MCR_0091 or dex:HWD60_13890

13. 3-ketoacyl-CoA thiolase, EC 2.3.1.155, 2.3.1.16
   CoA + 3-Oxopalmitoyl-CoA ⇌ Acetyl-CoA + Myristoyl-CoA  (cytosol)
   Genes: mct:MCR_0092

14. Acetyl-Coa C-Acyltransferase, Putative / 3-Ketoacyl-Coa Thiolase, Putative, EC 2.3.1.16
   Acetyl-CoA + Hexanoyl-CoA ⇌ CoA + 3-Oxooctanoyl-CoA  (cytosol)
   Genes: mct:MCR_0092

15. 3-Hydroxyacyl-Coa Dehydrogenase (C8:0), EC 1.1.1.211, 1.1.1.35
   3-Oxooctanoyl-CoA + NADH + H+ ⇌ NAD + (S)-Hydroxyoctanoyl-CoA  (cytosol)
   Genes: mct:MCR_0091

16. Enoyl-Coa Hydratase (C8:0), EC 4.2.1.17, 4.2.1.74
   (S)-Hydroxyoctanoyl-CoA ⇌ (2E)-Octenoyl-CoA + H2O  (cytosol)
   Genes: anx:ACH33_09500 or mct:MCR_0091 or dex:HWD60_13890

17. 3-ketoacyl-CoA thiolase, EC 2.3.1.16
   CoA + 3-Oxotetradecanoyl-CoA ⇌ Acetyl-CoA + Lauroyl-CoA  (cytosol)
   Genes: mct:MCR_0092

18. 3-ketoacyl-CoA thiolase, EC 2.3.1.16
   3-Oxodecanoyl-CoA + CoA ⇌ Acetyl-CoA + Octanoyl-CoA  (cytosol)
   Genes: mct:MCR_0092

Genes: anx:ACH33_09500, mct:MCR_0091, dex:HWD60_13890, mct:MCR_0092, mct:MCR_0459

Subsystem: Fatty acid elongation